909952.3 (emmamglass/PATHGENN): C5-Branched dibasic acid metabolism
Organism: Cutibacterium acnes 266
3 reactions and 3 genes.
The model file names no subsystems; reactions are grouped by the subsystem or pathway that their identifiers have in BiGG, VMH, KEGG or MetaCyc, so a group may be only a fragment of its pathway.
Identifiers like paw:PAZ_c18280 are KEGG genes, often of other species, which seem to stand in for this genome's matching genes.

1. Succinyl-CoA:citramalate CoA-transferase, EC 2.8.3.7
   S-Citramalate + Succinyl-CoA ⇌ Succinate + L-Citramalyl-CoA  (cytosol)
   Genes: llg:44548918_02119

2. Succinyl-CoA:citramalate CoA-transferase, EC 2.8.3.20, 2.8.3.7
   Itaconate + Succinyl-CoA ⇌ Itaconyl-CoA + Succinate  (cytosol)
   Genes: llg:44548918_02119

3. Itaconate--CoA ligase (ADP-forming), EC 6.2.1.5
   ATP + CoA + Itaconate ⇌ ADP + Phosphate + Itaconyl-CoA  (cytosol)
   Genes: paw:PAZ_c18280 or pak:HMPREF0675_4811